One subsystem of Path2Models BMID000000140379, a genome-scale metabolic model of Bacillus subtilis (strain BSn5): 31 reactions and 48 genes.
The model assigns no subsystems; reactions are grouped by the KEGG pathway of their KEGG reaction, so a group may be only a fragment of its pathway. Arrows are two-way because the pipeline did not curate directions.

1. (S)-3-Hydroxybutanoyl-CoA hydro-lyase, EC 4.2.1.-, 4.2.1.116, 4.2.1.17, 4.2.1.55
   H2O + crotonoyl-CoA(4-) <=> (S)-3-hydroxybutanoyl-CoA(4-)  (intracellular)
   Genes: BSn5_05095 or MetaCyc_GHCY_1487_MONOMER
   KEGG R03026

2. (S)-3-Hydroxybutanoyl-CoA:NAD+ oxidoreductase, EC 1.1.1.157, 1.1.1.211, 1.1.1.35
   H(+) + NADH(2-) + acetoacetyl-CoA(4-) <=> (S)-3-hydroxybutanoyl-CoA(4-) + NAD(+)  (intracellular)
   Genes: BSn5_07320 or BSn5_02615
   KEGG R01975

3. (S)-3-Hydroxybutanoyl-CoA:NADP+ oxidoreductase, EC 1.1.1.157, 1.1.1.35
   H(+) + acetoacetyl-CoA(4-) + NADPH <=> (S)-3-hydroxybutanoyl-CoA(4-) + NADP(+)  (intracellular)
   Genes: BSn5_02615 or BSn5_07320
   KEGG R01976

4. Succinate-semialdehyde:NADP+ oxidoreductase, EC 1.2.1.16, 1.2.1.79
   2 H(+) + succinate(2-) + NADPH <=> 4-oxobutanoate + H2O + NADP(+)  (intracellular)
   Genes: BSn5_13560 or MetaCyc_GHCY_2764_MONOMER
   KEGG R00714

5. butanoyl-CoA:NADP+ 2,3-oxidoreductase, EC 1.3.1.86
   H(+) + crotonoyl-CoA(4-) + NADPH <=> butanoyl-CoA + NADP(+)  (intracellular)
   Genes: MetaCyc_GHCY_520_MONOMER
   KEGG R09738

6. butanoyl-CoA:phosphate butanoyltransferase, EC 2.3.1.19
   CoA + butanoyl phosphate(2-) <=> butanoyl-CoA + phosphate  (intracellular)
   Genes: BSn5_02580 or MetaCyc_GHCY_514_MONOMER
   KEGG R01174

7. Butanoyl-CoA:acetate CoA-transferase, EC 2.8.3.8
   acetyl-CoA(4-) + butyrate <=> butanoyl-CoA + acetate  (intracellular)
   Genes: BSn5_01245 or MetaCyc_GHCY_2119_MONOMER
   KEGG R01179

8. acetyl-CoA: 4-hydroxybutanoate CoA transferase, EC 2.8.3.-
   acetyl-CoA(4-) + 4-hydroxybutyrate <=> 4-hydroxybutyryl-CoA(4-) + acetate  (intracellular)
   KEGG R05336

9. 4-hydroxybutanoyl-CoA hydro-lyase, EC 4.2.1.120
   H2O + vinylacetyl-CoA(4-) <=> 4-hydroxybutyryl-CoA(4-)  (intracellular)
   KEGG R05337

10. Butanoate:CoA ligase (AMP-forming), EC 6.2.1.2, 6.2.1.30
   diphosphate(3-) + AMP + butanoyl-CoA <=> CoA + ATP + butyrate  (intracellular)
   Genes: BSn5_01245
   KEGG R01176

11. ATP:butanoate 1-phosphotransferase, EC 2.7.2.7
   ATP + butyrate <=> butanoyl phosphate(2-) + ADP  (intracellular)
   Genes: BSn5_02570 or MetaCyc_GHCY_512_MONOMER
   KEGG R01688

12. Succinate-semialdehyde:NAD+ oxidoreductase, EC 1.2.1.16, 1.2.1.24
   2 H(+) + NADH(2-) + succinate(2-) <=> 4-oxobutanoate + H2O + NAD(+)  (intracellular)
   Genes: BSn5_13560
   KEGG R00713

13. (R)-3-Hydroxybutanoate:NAD+ oxidoreductase, EC 1.1.1.30
   (R)-3-hydroxybutanoate + NAD(+) <=> H(+) + NADH(2-) + acetoacetate  (intracellular)
   Genes: BSn5_10500 or MetaCyc_GHCY_2118_MONOMER
   KEGG R01361

14. (S)-3-hydroxy-3-methylglutaryl-CoA acetoacetate-lyase (acetyl-CoA-forming), EC 4.1.3.4
   acetoacetate + acetyl-CoA(4-) <=> (3S)-3-hydroxy-3-methylglutaryl-CoA(5-)  (intracellular)
   Genes: BSn5_00465 or MetaCyc_GHCY_92_MONOMER
   KEGG R01360

15. succinyl-CoA:acetoacetate CoA-transferase, EC 2.8.3.5
   acetoacetate + succinyl-CoA(5-) <=> acetoacetyl-CoA(4-) + succinate(2-)  (intracellular)
   Genes: BSn5_10505 or BSn5_10510
   KEGG R00410

16. Acetyl-CoA:acetyl-CoA C-acetyltransferase, EC 2.3.1.16, 2.3.1.9
   CoA + acetoacetyl-CoA(4-) <=> 2 acetyl-CoA(4-)  (intracellular)
   Genes: BSn5_02620 or BSn5_17060
   KEGG R00238

17. Acetyl-CoA:formate C-acetyltransferase, EC 1.97.1.4, 2.3.1.54
   CoA + pyruvate <=> acetyl-CoA(4-) + formate  (intracellular)
   Genes: BSn5_02565 or BSn5_15935 or BSn5_15940 or BSn5_15945 or BSn5_15950 or BSn5_19365 or BSn5_19370 or BSn5_19375 or BSn5_19380
   KEGG R00212

18. pyruvate:ferredoxin 2-oxidoreductase (CoA-acetylating), EC 1.2.7.-, 1.2.7.1
   H(+) + CO(2) + reduced ferredoxin + acetyl-CoA(4-) <=> CoA + oxidized ferredoxin + pyruvate  (intracellular)
   Genes: BSn5_02565 or BSn5_15935 or BSn5_15940 or BSn5_15945 or BSn5_15950 or BSn5_19365 or BSn5_19370 or BSn5_19375 or BSn5_19380
   KEGG R01196

19. pyruvate:pyruvate acetaldehydetransferase (decarboxylating), EC 2.2.1.6, 4.1.3.18
   H(+) + 2 pyruvate <=> CO(2) + 2-acetyllactate  (intracellular)
   Genes: BSn5_04970 or BSn5_04975 or BSn5_08925 or MetaCyc_GHCY_987_MONOMER or MetaCyc_GHCY_988_MONOMER or MetaCyc_GHCY_1803_MONOMER
   KEGG R00006, R00226

20. 2-Acetolactate carboxy-lyase, EC 4.1.1.5
   H(+) + 2-acetyllactate <=> CO(2) + (R)-acetoin  (intracellular)
   Genes: BSn5_08920 or MetaCyc_GHCY_1802_MONOMER
   KEGG R02947, R02948

21. (R,R)-Butane-2,3-diol:NAD+ oxidoreductase, EC 1.1.1.4
   H(+) + NADH(2-) + (R)-acetoin <=> (R,R)-butane-2,3-diol + NAD(+)  (intracellular)
   Genes: MetaCyc_GHCY_3062_MONOMER
   KEGG R02946

22. (R)-Malate:NAD+ oxidoreductase (decarboxylating), EC 1.1.1.83
   (R)-malate(2-) + NAD(+) <=> NADH(2-) + CO(2) + pyruvate  (intracellular)
   Genes: BSn5_13610 or MetaCyc_GHCY_2774_MONOMER
   KEGG R00215

23. R03544, EC 1.1.1.-
   H(+) + NADH(2-) + butanal <=> butan-1-ol + NAD(+)  (intracellular)
   Genes: MetaCyc_GHCY_1336_MONOMER or MetaCyc_GHCY_1337_MONOMER
   KEGG R03544

24. (S,S)-butane-2,3-diol:NAD+ oxidoreductase, EC 1.1.1.4, 1.1.1.76
   H(+) + NADH(2-) + (S)-acetoin <=> (S,S)-butane-2,3-diol + NAD(+)  (intracellular)
   Genes: MetaCyc_GHCY_3062_MONOMER
   KEGG R03707

25. 4-Hydroxybutanoate:NAD+ oxidoreductase, EC 1.1.1.61
   H(+) + NADH(2-) + 4-oxobutanoate <=> 4-hydroxybutyrate + NAD(+)  (intracellular)
   KEGG R01644

26. 4-aminobutyrate transaminase (pyruvate dependent), EC 2.6.1.-, 2.6.1.96
   4-oxobutanoate + L-alanine zwitterion <=> 4-aminobutanoate + pyruvate  (intracellular)
   Genes: BSn5_13555
   KEGG R10178

27. 4-aminobutanoate:2-oxoglutarate aminotransferase, EC 2.6.1.19
   4-oxobutanoate + L-glutamate <=> 4-aminobutanoate + 2-oxoglutarate  (intracellular)
   Genes: BSn5_13555 or MetaCyc_GHCY_2763_MONOMER
   KEGG R01648

28. Succinate:ubiquinone oxidoreductase, EC 1.3.5.1
   succinate(2-) + Ubiquinone <=> Ubiquinol + fumarate(2-)  (intracellular)
   Genes: BSn5_05040 or BSn5_05045 or BSn5_05050
   KEGG R02164

29. Maleate cis-trans-isomerase, EC 5.2.1.1
   fumarate(2-) <=> maleate(2-)  (intracellular)
   KEGG R01087

30. (3R)-3-Hydroxybutanoyl-CoA hydro-lyase, EC 1.1.1.36, 4.2.1.55
   H2O + crotonoyl-CoA(4-) <=> (R)-3-hydroxybutanoyl-CoA(4-)  (intracellular)
   KEGG R03027

31. Vinylacetyl-CoA delta3-delta2-isomerase, EC 5.3.3.3
   crotonoyl-CoA(4-) <=> vinylacetyl-CoA(4-)  (intracellular)
   KEGG R03031

Subsystem: Butanoate metabolism